De Novo Triacylglycerol Biosynthesis TG(8:0/14:0/i-24:0) (SMP0106409, PW107450)

Organism: Rattus norvegicus
Category: Metabolic

Summary
A triglyceride (TG, triacylglycerol, TAG, or triacylglyceride) is an ester derived from glycerol and three fatty acids. Triglycerides are the main constituents of body fat in humans and other animals, as well as vegetable fat. They are also present in the blood to enable the bidirectional transference of adipose fat and blood glucose from the liver, and are a major component of human skin oils (Wikipedia). De novo biosynthesis of triglycerides is also known as the phosphatidic acid pathway, and it is mainly associated with the liver and adipose tissue. All membrane-localized enzymes are coloured dark green in the image. First, dihydroxyacetone phosphate (or glycerone phosphate) from glycolysis is used by the cytosolic enzyme glycerol-3-phosphate dehydrogenase [NAD(+)] to synthesize sn-glycerol 3-phosphate. Second, the mitochondrial outer membrane enzyme glycerol-3-phosphate acyltransferase esterifies an acyl-group to the sn-1 position of sn-glycerol 3-phosphate to form 1-acyl-sn-glycerol 3-phosphate (lysophosphatidic acid or LPA). The next three steps are localized to the endoplasmic reticulum membrane. The enzyme 1-acyl-sn-glycerol-3-phosphate acyltransferase converts LPA into phosphatidic acid (1,2-diacyl-sn-glycerol 3-phosphate) by esterifying an acyl-group to the sn-2 position of the glycerol backbone. Next, magnesium-dependent phosphatidate phosphatase catalyzes the conversion of phosphatidic acid into diacylglycerol. Last, the enzyme diacylglycerol O-acyltransferase synthesizes triacylglycerol from diacylglycerol and a fatty acyl-CoA.

Proteins
Glycerol-3-phosphate dehydrogenase [NAD(+)] (Gpd1l, D3ZAP9); Glycerol-3-phosphate acyltransferase 2, mitochondrial (Gpat2, D3ZI76); 1-acylglycerol-3-phosphate O-acyltransferase 1; Lipin 2; Diacylglycerol O-acyltransferase 1 (Dgat1, Q9ERM3)

Metabolites
Coenzyme A; DG(8:0/14:0/0:0); Dihydroxyacetone phosphate; Glycerol 3-phosphate; Hydrogen Ion; Isotetracosanoyl-CoA; LPA(8:0/0:0); NAD; NADH; Octanoyl-CoA; PA(8:0/14:0); Phosphate; TG(8:0/14:0/i-24:0); Tetradecanoyl-CoA; Water

Reactions and transport
1. NADH + Dihydroxyacetone phosphate + Hydrogen Ion => NAD + Glycerol 3-phosphate; enzyme: Glycerol-3-phosphate dehydrogenase [NAD(+)], cytoplasmic (Gpd1l)
2. Octanoyl-CoA + Glycerol 3-phosphate => Coenzyme A + LPA(8:0/0:0); enzyme: Glycerol-3-phosphate acyltransferase 2, mitochondrial (Gpat2)
3. Transport: LPA(8:0/0:0) [Mitochondrial Outer Membrane] => LPA(8:0/0:0) [Endoplasmic Reticulum Membrane]
4. LPA(8:0/0:0) + Tetradecanoyl-CoA => Coenzyme A + PA(8:0/14:0); enzyme: 1-acylglycerol-3-phosphate O-acyltransferase 1
5. Water + PA(8:0/14:0) => DG(8:0/14:0/0:0) + Phosphate; enzyme: Lipin 2
6. Isotetracosanoyl-CoA + DG(8:0/14:0/0:0) => Coenzyme A + TG(8:0/14:0/i-24:0); enzyme: Diacylglycerol O-acyltransferase (Dgat1)

Linked pathways
Glycolysis via Dihydroxyacetone phosphate